One subsystem of ML_bin_16_pep (JianfengLiu1/Biohydrogen_GEMs_iMeta), a genome-scale metabolic model of an organism or community that the file does not name: 16 reactions and 12 genes.
The model file names no subsystems; reactions are grouped by the subsystem or pathway that their identifiers have in BiGG, VMH, KEGG or MetaCyc, so a group may be only a fragment of its pathway.

1. Chloride transport out via proton antiport (2:1) (periplasm)
   2 Chloride [cytosol] + H+ [periplasm] => 2 Chloride [periplasm] + H+ [cytosol]
   Genes: ML_bin_16_GM000863
   Rhea 29567, 29568; MetaNetX MNXR96796

2. Iron (Fe+2) transport out via proton antiport (periplasm)
   Fe2+ [cytosol] + H+ [periplasm] => Fe2+ [periplasm] + H+ [cytosol]
   Rhea 29439, 29440; MetaNetX MNXR99506

3. Ferroxidase, EC 1.16.3.1
   4 Fe2+ + 4 H+ + O2 => 4 Iron (Fe3+) + 2 H2O  (periplasm)
   Rhea 11148, 11149; KEGG R00078; MetaNetX MNXR99561

4. Iron (III) transport via ABC system (periplasm to cytoplasm), EC 3.6.3.30
   ATP [cytosol] + Iron (Fe3+) [periplasm] + H2O [cytosol] => ADP [cytosol] + Iron (Fe3+) [cytosol] + H+ [cytosol] + Phosphate [cytosol]
   Genes: ML_bin_16_GM002130 or (ML_bin_16_GM002128 and ML_bin_16_GM002129 and ML_bin_16_GM002130)
   Rhea 12332, 12333; MetaNetX MNXR99525

5. Dicitrate Fe(III) binding (spontaneous)
   2 Citrate + Iron (Fe3+) => Fe(III)dicitrate  (extracellular space)
   Genes: none (spontaneous)

6. Hydrogen sulfide oxidation
   Hydrogen sulfide + 2 O2 => 2 H+ + Sulfate  (cytosol)
   Genes: none (spontaneous)
   MetaNetX MNXR100493

7. Sodium transport out via proton antiport (cytoplasm to periplasm)
   H+ [periplasm] + Sodium [cytosol] => H+ [cytosol] + Sodium [periplasm]
   Genes: ML_bin_16_GM000329
   Rhea 29419, 29420; MetaNetX MNXR101803

8. Ammonia reversible transport (periplasm)
   Ammonium [periplasm] <=> Ammonium [cytosol]
   Genes: none (spontaneous)
   Rhea 28747, 28748; MetaNetX MNXR101950

9. NO transport (diffusion)
   Nitric oxide [periplasm] <=> Nitric oxide [cytosol]
   Genes: none (spontaneous)
   MetaNetX MNXR101998

10. O2 transport via diffusion (periplasm)
   O2 [periplasm] <=> O2 [cytosol]
   Genes: none (spontaneous)
   MetaNetX MNXR102090

11. Phosphate transport via ABC system (uptake, periplasm), EC 3.6.3.27
   ATP [cytosol] + H2O [cytosol] + Phosphate [periplasm] => ADP [cytosol] + H+ [cytosol] + 2 Phosphate [cytosol]
   Genes: ML_bin_16_GM001219 or ML_bin_16_GM001787 or (ML_bin_16_GM001219 and ML_bin_16_GM001222)
   Rhea 24440, 24441; MetaNetX MNXR102870

12. Selenatenate transport via ABC system (periplasm)
   ATP [cytosol] + H2O [cytosol] + Selenate [periplasm] => ADP [cytosol] + H+ [cytosol] + Phosphate [cytosol] + Selenate [cytosol]
   Genes: ML_bin_16_GM000569 or ML_bin_16_GM001351

13. Selenate reductase
   Menaquinol 8 + Selenate => H2O + Menaquinone 8 + Selenite  (cytosol)
   Genes: ML_bin_16_GM001601
   Rhea 34939, 34940; MetaNetX MNXR104323

14. Magnesium (Mg+2) transport in/out via proton antiport (periplasm)
   2 H+ [periplasm] + Magnesium [cytosol] => 2 H+ [cytosol] + Magnesium [periplasm]
   MetaNetX MNXR101508

15. Magnesium (Mg+2) ABC transporter (ubtake, periplasm), EC 3.6.3.2
   ATP [cytosol] + H2O [cytosol] + Magnesium [periplasm] => ADP [cytosol] + H+ [cytosol] + Magnesium [cytosol] + Phosphate [cytosol]
   Genes: ML_bin_16_GM000911
   Rhea 10260, 10261; MetaNetX MNXR101505

Boundary reactions, extracellular space, both ways: Selenite.

Genes: ML_bin_16_GM000863, ML_bin_16_GM002130, ML_bin_16_GM002128, ML_bin_16_GM002129, ML_bin_16_GM000911, ML_bin_16_GM000329, ML_bin_16_GM001219, ML_bin_16_GM001787, ML_bin_16_GM001222, ML_bin_16_GM001601, ML_bin_16_GM000569, ML_bin_16_GM001351

Subsystem: Inorganic Ion Transport and Metabolism